AGORA2 Salmonella enterica subsp enterica serovar Agona str 36 H 00: Miscellaneous
Organism: Salmonella enterica subsp enterica serovar Agona str 36 H 00
17 reactions and 28 genes.

1. ADP:alpha-D-aldose-1-phosphate adenylyltransferase (AAPAT)
   ADP + beta-L-Aldose 1-phosphate ⇌ ADP-aldose + phosphate  (cytosol)
   Genes: WP_001092269.1

2. Amide hydrolase (AMDH)
   Amide + H2O ⇌ R total + Ammonium  (cytosol)
   Genes: SA36_RS25165 or WP_000789870.1

3. cyclic 2,3-diphosphoglycerate synthase (CSDPGS)
   2,3-bisphosphonato-D-glycerate(5-) + ATP + H+ ⇌ ADP + Cyclic 2,3-bisphospho-D-glycerate + phosphate  (cytosol)
   Genes: SA36_RS08795 or WP_001219244.1

4. D-Glyceraldehyde 3-phosphate phosphatase (GLYALDPP)
   L-arginine + Glyceraldehyde 3-phosphate ⇌ H+ + L-N2-(2-Carboxyethyl)arginine + phosphate  (cytosol)
   Genes: SA36_RS15440 or WP_000357288.1

5. Carboxylic Acid Dissociation (H2CO3D), EC 4.2.1.1
   CO2 + H2O ⇌ H+ + Bicarbonate  (cytosol)
   Genes: SA36_RS26445 or WP_000651591.1

6. Peptidylproline Cis-Trans-Isomerase (HMR_9492), EC 5.2.1.8
   Peptidylproline-(Omega=0) ⇌ Peptidylproline-(Omega=180)  (cytosol)
   Genes: WP_000969432.1 or WP_000861341.1

7. Aminoacyl-tRNA Aminoacylhydrolase (HMR_9522), EC 3.1.1.29
   N-Substituted-Aminoacyl-tRNA + H2O → N-Substituted-Amino-Acid + tRNA  (cytosol)
   Genes: SA36_RS25655

8. S-Adenosyl-L-Methionine:2- (3-Carboxy-3-Aminopropyl)-L-Histidine Methyltransferase (HMR_9549), EC 2.1.1.98
   Peptide-2-[3-Carboxy-3-(Methylammonio)Propyl]-L-Histidine + S-Adenosyl-L-homocysteine + H+ ⇌ Peptide-2-(3-Carboxy-3-Aminopropyl)-L-Histidine + S-Adenosyl-L-methionine  (cytosol)
   Genes: WP_000068738.1

9. 2-Oxo-acid carboxy-lyase (OACL)
   2-Oxocarboxylate + H+ ⇌ Aldehyde + CO2  (cytosol)
   Genes: SA36_RS07400

10. primary_alcohol:NAD+ oxidoreductase (POHNADOR)
   Primary alcohol + NAD+ ⇌ Aldehyde + H+ + NADH  (cytosol)
   Genes: SA36_RS17480 or WP_000864936.1 or WP_000152567.1 or SA36_RS18400 or SA36_RS27065

11. alcohol:NAD+ oxidoreductase (OHNADOR)
   2-Hydroxymethylnaphthalene + NAD+ ⇌ 2-Naphthaldehyde + H+ + NADH  (cytosol)
   Genes: SA36_RS27065 or WP_000152567.1 or SA36_RS18400 or WP_000864936.1 or SA36_RS17480

12. alcohol:NAD+ oxidoreductase (OHOR)
   1-Hydroxymethylnaphthalene + NAD+ ⇌ 1-Naphthaldehyde + H+ + NADH  (cytosol)
   Genes: SA36_RS17480 or WP_000152567.1 or SA36_RS18400 or WP_000864936.1 or SA36_RS27065

13. Orthophosphoric-monoester phosphohydrolase (alkaline optimum) (OPMEPH)
   H2O + Phosphate monoester ⇌ H+ + alcohol + phosphate  (cytosol)
   Genes: WP_000217910.1 or WP_000985574.1

14. NAD+:peptide-diphthamide N-(ADP-D-ribosyl)transferase (PDT)
   NAD+ + Peptide diphthamide ⇌ H+ + Nicotinamide + Peptide N-(ADP-D-ribosyl)diphthamide  (cytosol)
   Genes: SA36_RS16540 or WP_000477840.1

15. [Acetyl-CoA carboxylase] phosphate phosphohydrolase (PPH)
   [Acetyl-CoA carboxylase] phosphate + H2O ⇌ [Acetyl-CoA carboxylase] + H+ + phosphate  (cytosol)
   Genes: WP_000482226.1

16. Peroxidase (Multiple Substrates) (PRDX), EC 1.11.1.21, 1.11.1.6, 1.11.1.7
   Hydrogen peroxide + methanol → formaldehyde + 2 H2O  (cytosol)
   Genes: (SA36_RS25200 or WP_000019105.1 or SA36_RS21655) or (SA36_RS25200 or WP_000244731.1)

17. Secondary_alcohol:NAD+ oxidoreductase (SOHOR)
   Secondary alcohol + NAD+ ⇌ H+ + Ketone + NADH  (cytosol)
   Genes: WP_000864936.1 or WP_000152567.1 or SA36_RS18400 or SA36_RS27065 or SA36_RS17480

Genes: WP_001092269.1, SA36_RS25165, WP_000789870.1, SA36_RS08795, WP_001219244.1, SA36_RS15440, WP_000357288.1, SA36_RS26445, WP_000651591.1, WP_000969432.1, WP_000861341.1, SA36_RS25655, WP_000068738.1, SA36_RS07400, SA36_RS27065, WP_000152567.1, SA36_RS18400, WP_000864936.1, SA36_RS17480, WP_000217910.1, WP_000985574.1, SA36_RS16540, WP_000477840.1, WP_000482226.1, SA36_RS25200, WP_000019105.1, SA36_RS21655, WP_000244731.1